Cardiolipin Biosynthesis CL(18:1(9Z)/22:5(4Z,7Z,10Z,13Z,16Z)/22:5(4Z,7Z,10Z,13Z,16Z)/14:0) (SMP0655042)

Organism: Rattus norvegicus
Category: Metabolite Pathway / Metabolic

Summary
Cardiolipin (CL) is an important component of the inner mitochondrial membrane where it constitutes about 20% of the total lipid composition. It is essential for the optimal function of numerous enzymes that are involved in mitochondrial energy metabolism (Wikipedia). Cardiolipin biosynthesis occurs mainly in the mitochondria, but there also exists an alternative synthesis route for CDP-diacylglycerol that takes place in the endoplasmic reticulum. This second route may supplement this pathway. All membrane-localized enzymes are coloured dark green in the image. First, dihydroxyacetone phosphate (or glycerone phosphate) from glycolysis is used by the cytosolic enzyme glycerol-3-phosphate dehydrogenase [NAD(+)] to synthesize sn-glycerol 3-phosphate. Second, the mitochondrial outer membrane enzyme glycerol-3-phosphate acyltransferase esterifies an acyl-group to the sn-1 position of sn-glycerol 3-phosphate to form 1-acyl-sn-glycerol 3-phosphate (lysophosphatidic acid or LPA). Third, the enzyme 1-acyl-sn-glycerol-3-phosphate acyltransferase converts LPA into phosphatidic acid (PA or 1,2-diacyl-sn-glycerol 3-phosphate) by esterifying an acyl-group to the sn-2 position of the glycerol backbone. PA is then transferred to the inner mitochondrial membrane to continue cardiolipin synthesis. Fourth, magnesium-dependent phosphatidate cytidylyltransferase catalyzes the conversion of PA into CDP-diacylglycerol. Fifth, CDP-diacylglycerol--glycerol-3-phosphate 3-phosphatidyltransferase synthesizes phosphatidylglycerophosphate (PGP). Sixth, phosphatidylglycerophosphatase and protein-tyrosine phosphatase dephosphorylates PGP to form phosphatidylglycerol (PG). Last, cardiolipin synthase catalyzes the synthesis of cardiolipin by transferring a phosphatidyl group from a second CDP-diacylglycerol to PG. It requires a divalent metal cation cofactor.

References
PMID 15057822, PMID 22673903, PMID 15489334, PMID 15632090